Pathway: Methane metabolism - Bacillus subtilis subsp. subtilis 6051-HGW
KEGG pathway bsh00680
Organism: Bacillus subtilis subsp. subtilis 6051-HGW (Prokaryotes > Bacteria > Bacilli > Bacillus)
The steps and any description are KEGG's general ones. This genome's genes are matched to them by orthology.
Class: Metabolism > Energy metabolism

[Formaldehyde assimilation, ribulose monophosphate pathway (module M00345, complete in this genome)]
(1) D-Ribulose 5-phosphate + Formaldehyde <=> D-arabino-Hex-3-ulose 6-phosphate (R05338, EC 4.1.2.43). Catalysed by 3-hexulose-6-phosphate synthase: hxlA (BSU6051_03460).
(2) D-arabino-Hex-3-ulose 6-phosphate <=> D-Fructose 6-phosphate (R05339, EC 5.3.1.27). Catalysed by 6-phospho-3-hexuloisomerase: hxlB (BSU6051_03450).
(3) D-Fructose 6-phosphate => D-Fructose 1,6-bisphosphate. ATP + D-Fructose 6-phosphate <=> ADP + D-Fructose 1,6-bisphosphate (R00756, EC 2.7.1.11). Catalysed by 6-phosphofructokinase 1: pfkA (BSU6051_29190).
(4) D-Fructose 1,6-bisphosphate <=> D-Glyceraldehyde 3-phosphate. D-Fructose 1,6-bisphosphate <=> Glycerone phosphate + D-Glyceraldehyde 3-phosphate (R01068, EC 4.1.2.13). Catalysed by fructose-bisphosphate aldolase, class II: fbaA (BSU6051_37120).

[Serine biosynthesis, glycerate-3P => serine (module M00020, complete in this genome)]
(1) 3-Phospho-D-glycerate => 3-Phosphonooxypyruvate. 3-Phospho-D-glycerate + NAD+ <=> 3-Phosphonooxypyruvate + NADH + H+ (R01513, EC 1.1.1.95). Catalysed by D-3-phosphoglycerate dehydrogenase / 2-oxoglutarate reductase: yoaD (BSU6051_18560), serA (BSU6051_23070).
(2) 3-Phosphonooxypyruvate => O-Phospho-L-serine. O-Phospho-L-serine + 2-Oxoglutarate <=> 3-Phosphonooxypyruvate + L-Glutamate (R04173, EC 2.6.1.52). Catalysed by phosphoserine aminotransferase: serC (BSU6051_10020).
(3) O-Phospho-L-serine => L-Serine. O-Phospho-L-serine + H2O <=> L-Serine + Orthophosphate (R00582, EC 3.1.3.3). Catalysed by phosphoserine phosphatase: ysaA (BSU6051_28940).

[Coenzyme M biosynthesis (module M00358, partly present)]
(1) Phosphoenolpyruvate => (2R)-O-Phospho-3-sulfolactate. (2R)-O-Phospho-3-sulfolactate <=> Sulfite + Phosphoenolpyruvate (R07476, EC 4.4.1.19). Catalysed by phosphosulfolactate synthase: yitD (BSU6051_10950).
(2) (2R)-O-Phospho-3-sulfolactate => (2R)-3-Sulfolactate. (2R)-O-Phospho-3-sulfolactate + H2O <=> (2R)-3-Sulfolactate + Orthophosphate (R05789, EC 3.1.3.71). Catalysed by 2-phosphosulfolactate phosphatase: yitC (BSU6051_10940).
(3) (2R)-3-Sulfolactate => 3-Sulfopyruvate. (2R)-3-Sulfolactate + NAD+ <=> 3-Sulfopyruvate + NADH + H+ (R07136, EC 1.1.1.37). Catalysed by malate dehydrogenase: mdh (BSU6051_29120).
(4) 3-Sulfopyruvate => Sulfoacetaldehyde. Reaction R05774. No gene is listed for this step.
(5) Sulfoacetaldehyde => Coenzyme M. Reaction R09153. No gene is listed for this step.

[Further reactions]
* Glycine => L-Serine. 5,10-Methylenetetrahydrofolate + Glycine + H2O <=> Tetrahydrofolate + L-Serine (R00945, EC 2.1.2.1). Catalysed by glycine hydroxymethyltransferase: glyA (BSU6051_36900).
* 2-Phospho-D-glycerate <=> Phosphoenolpyruvate. 2-Phospho-D-glycerate <=> Phosphoenolpyruvate + H2O (R00658, EC 4.2.1.11). Catalysed by enolase 1/2/3: eno (BSU6051_33900).
* Oxaloacetate => (S)-Malate. (S)-Malate + NAD+ <=> Oxaloacetate + NADH + H+ (R00342, EC 1.1.1.37). Catalysed by malate dehydrogenase: mdh.
* Acetate <=> Acetyl phosphate. ATP + Acetate <=> ADP + Acetyl phosphate (R00315, EC 2.7.2.1). Catalysed by acetate kinase: ackA (BSU6051_29470).
* Acetyl phosphate <=> Acetyl-CoA. Acetyl-CoA + Orthophosphate <=> CoA + Acetyl phosphate (R00230, EC 2.3.1.8). Catalysed by phosphate acetyltransferase: pta (BSU6051_37660).
* Acetate <=> Acetyl-CoA. ATP + Acetate + CoA <=> AMP + Diphosphate + Acetyl-CoA (R00235, EC 6.2.1.1). Catalysed by acetyl-CoA synthetase: ytcI (BSU6051_29560), acsA (BSU6051_29680).
* D-Fructose 1,6-bisphosphate => D-Fructose 6-phosphate. D-Fructose 1,6-bisphosphate + H2O <=> D-Fructose 6-phosphate + Orthophosphate (R00762, EC 3.1.3.11). Catalysed by fructose-1,6-bisphosphatase II: ywjI (BSU6051_37090); fructose-1,6-bisphosphatase III: fbp (BSU6051_40190).
* L-Serine => 5,10-Methylenetetrahydromethanopterin. L-Serine + 5,6,7,8-Tetrahydromethanopterin <=> 5,10-Methylenetetrahydromethanopterin + Glycine + H2O (R09099, EC 2.1.2.1). Catalysed by glycine hydroxymethyltransferase: glyA.
* 2-Phospho-D-glycerate <=> 3-Phospho-D-glycerate (R01518, EC 5.4.2.12). Catalysed by 2,3-bisphosphoglycerate-independent phosphoglycerate mutase: pgm (BSU6051_33910).
* Formate => CO2. Formate + NAD+ <=> H+ + CO2 + NADH (R00519, EC 1.17.1.9). Catalysed by formate dehydrogenase major subunit: yjgC (BSU6051_12160), yrhE (BSU6051_27220).
* Formaldehyde => Formate. Formaldehyde + NAD+ + H2O <=> Formate + NADH + H+ (R00604, EC 1.2.1.46). Catalysed by glutathione-independent formaldehyde dehydrogenase: yycR (BSU6051_40250).
* S-(Hydroxymethyl)glutathione => S-Formylglutathione. S-(Hydroxymethyl)glutathione + NAD+ <=> S-Formylglutathione + NADH + H+ (R06983, EC 1.1.1.284). Catalysed by S-(hydroxymethyl)glutathione dehydrogenase / alcohol dehydrogenase: adhB (BSU6051_26970).

[Modules complete in this genome]
* Serine biosynthesis, glycerate-3P => serine (M00020)
* Formaldehyde assimilation, ribulose monophosphate pathway (M00345)
